585528.15 (emmamglass/bacterialvaginosis_interactions): Exchange and demand reactions
Organism: Gardnerella vaginalis ATCC 14018 = JCM 11026
72 reactions.

Boundary reactions, extracellular, both ways: L-ala-L-gln; Dethiobiotin; tetracosanoate; Co3+; Malonyl-CoA; Tetradecenoyl-CoA; L-met-L-ala; Tetrathionate; Acetyl-ACP; Mg; Mn2+; TPP; Selenocysteine; 3MOP; Na+; hexadecanoyl-acp; Selenite; Cl-; K+; fructoselysine; Celloheptaose; Selenate; Citrate; Farnesyldiphosphate; Quinolinate; L-Malate; L-alanine-D-glutamate-meso-2,6-diaminoheptanedioate-D-alanine; Supraene; Sphinganine 1-phosphate; FADH2; 5-Methyltetrahydrofolate; L-ala-L-leu; fe3; UDP-N-acetylglucosamine; L-Prolinylglycine; Farnesylfarnesylgeraniol; L-ala-L-his; 3-Methyl-2-oxobutanoate; Ca2+; dAMP; Ala-Ala; Oxaloacetate; Catechol; H+; methymenaquinol 7; H2O; Sulfite; L-Alanine; L-Arginine; L-Asparagine; L-Aspartate; L-Cysteine; L-Glutamine; L-Glutamate; Glycine; L-Histidine; L-Isoleucine; L-Leucine; L-Lysine; L-Methionine; L-Phenylalanine; L-Proline; L-Serine; L-Threonine; L-Tryptophan; L-Tyrosine; L-Valine; D-Glucose; Co2+; Fe2+; N2.
Boundary reactions, cytosol, leaves the system: Biomass.